Pathway: Glycerolipid metabolism - Saccharolobus islandicus LAL14/1
KEGG pathway sic00561
Organism: Saccharolobus islandicus LAL14/1 (Prokaryotes > Archaea > Thermoproteota > Saccharolobus)
Projected from a reference pathway through KEGG orthologs, so not all of it need apply to this organism.
Class: Metabolism > Lipid metabolism

Reactions:
UDP-glucose => UDP-6-sulfoquinovose. UDP-glucose + Sulfite <=> UDP-6-sulfoquinovose + H2O (R05775, EC 3.13.1.1). Catalysed by UDP-sulfoquinovose synthase: SiL_2572.
Glycerol => sn-Glycerol 3-phosphate. ATP + Glycerol <=> ADP + sn-Glycerol 3-phosphate (R00847, EC 2.7.1.30). Catalysed by glycerol kinase: SiL_0536.
1,2-Diacyl-sn-glycerol => 3-D-Glucosyl-1,2-diacylglycerol. UDP-glucose + 1,2-Diacyl-sn-glycerol <=> UDP + 3-D-Glucosyl-1,2-diacylglycerol (R02689, EC 2.4.1.336). Catalysed by 1,2-diacylglycerol 3-beta-glucosyltransferase: SiL_0175.
D-Glycerate => 2-Phospho-D-glycerate. D-Glycerate + ATP <=> 2-Phospho-D-glycerate + ADP (R08572, EC 2.7.1.165). Catalysed by glycerate 2-kinase: SiL_1349.
